One subsystem of Lactobacillus agilis strain UMNLA2 (Tjmoutinho/Lactobacillus), a genome-scale metabolic model of Ligilactobacillus agilis: 6 reactions and 1 gene.
The model file names no subsystems; reactions are grouped by the subsystem or pathway that their identifiers have in BiGG, VMH, KEGG or MetaCyc, so a group may be only a fragment of its pathway.

1. hydroxycinnamoyl-CoA:anthocyanidin 3,5-diglucoside 5-O-glucoside-6'''-O-hydroxycinnamoyltransferase, EC 2.3.1.153
   4-Coumaroyl-CoA + Pelargonin ⇌ CoA + Pelargonidin 3-O-beta-D-glucoside 5-O-(6-coumaroyl-beta-D-glucoside)  (cytosol)
   Genes: 1601_._15_._peg_._1031

2. hydroxycinnamoyl-CoA:anthocyanidin 3,5-diglucoside 5-O-glucoside-6'''-O-hydroxycinnamoyltransferase, EC 2.3.1.153
   Caffeoyl-CoA + Cyanin ⇌ CoA + Cyanidin 3-glucoside 5-caffeoylglucoside  (cytosol)
   Genes: 1601_._15_._peg_._1031

3. hydroxycinnamoyl-CoA:anthocyanidin 3,5-diglucoside 5-O-glucoside-6'''-O-hydroxycinnamoyltransferase, EC 2.3.1.153
   Caffeoyl-CoA + Delphin ⇌ CoA + Delphinidin 3-glucoside 5-caffoyl-glucoside  (cytosol)
   Genes: 1601_._15_._peg_._1031

4. hydroxycinnamoyl-CoA:anthocyanidin 3,5-diglucoside 5-O-glucoside-6'''-O-hydroxycinnamoyltransferase, EC 2.3.1.153
   4-Coumaroyl-CoA + Delphin ⇌ CoA + Delphinidin 3-O-beta-D-glucoside 5-O-(6-coumaroyl-beta-D-glucoside)  (cytosol)
   Genes: 1601_._15_._peg_._1031

5. hydroxycinnamoyl-CoA:anthocyanidin 3,5-diglucoside 5-O-glucoside-6'''-O-hydroxycinnamoyltransferase, EC 2.3.1.153
   Caffeoyl-CoA + Pelargonin ⇌ CoA + Pelargonidin 3-glucoside 5-caffeoylglucoside  (cytosol)
   Genes: 1601_._15_._peg_._1031

6. hydroxycinnamoyl-CoA:anthocyanidin 3,5-diglucoside 5-O-glucoside-6'''-O-hydroxycinnamoyltransferase, EC 2.3.1.153
   4-Coumaroyl-CoA + Cyanin ⇌ CoA + Cyanidin 3-O-beta-D-glucoside 5-O-(6-coumaroyl-beta-D-glucoside)  (cytosol)
   Genes: 1601_._15_._peg_._1031

Subsystem: Anthocyanin biosynthesis